Nucleotide metabolism - Corynebacterium ulcerans 210931
KEGG pathway cuq01232
Organism: Corynebacterium ulcerans 210931 (Prokaryotes > Bacteria > Actinomycetota > Corynebacterium)
Derived from the reference map by orthology, which does not show that the pathway is active here.
Class: Pathway map

[Deoxyribonucleotide biosynthesis, ADP/GDP/CDP/UDP => dATP/dGTP/dCTP/dUTP (module M00053, complete in this genome)]
1) ADP => dADP. dADP + Thioredoxin disulfide + H2O <=> Thioredoxin + ADP (R02017, EC 1.17.4.1). Catalysed by ribonucleoside-diphosphate reductase alpha chain: nrdE (Cul210931_1750); ribonucleoside-diphosphate reductase beta chain: nrdF1 (Cul210931_1748), nrdF2 (Cul210931_1810).
2) dADP <=> dATP. ATP + dADP <=> ADP + dATP (R01137, EC 2.7.4.6). Catalysed by nucleoside-diphosphate kinase: ndk (Cul210931_1664).
3) New starting compound: GDP => dGDP. dGDP + Thioredoxin disulfide + H2O <=> GDP + Thioredoxin (R02019, EC 1.17.4.1). Catalysed by ribonucleoside-diphosphate reductase alpha chain: nrdE; ribonucleoside-diphosphate reductase beta chain: nrdF1, nrdF2.
4) dGDP <=> dGTP. ATP + dGDP <=> ADP + dGTP (R01857, EC 2.7.4.6). Catalysed by nucleoside-diphosphate kinase: ndk.
5) New starting compound: CDP => dCDP. dCDP + Thioredoxin disulfide + H2O <=> Thioredoxin + CDP (R02024, EC 1.17.4.1). Catalysed by ribonucleoside-diphosphate reductase alpha chain: nrdE; ribonucleoside-diphosphate reductase beta chain: nrdF1, nrdF2.
6) dCDP <=> dCTP. ATP + dCDP <=> ADP + dCTP (R02326, EC 2.7.4.6). Catalysed by nucleoside-diphosphate kinase: ndk.
7) New starting compound: UDP <=> dUDP. dUDP + Thioredoxin disulfide + H2O <=> Thioredoxin + UDP (R02018, EC 1.17.4.1). Catalysed by ribonucleoside-diphosphate reductase alpha chain: nrdE; ribonucleoside-diphosphate reductase beta chain: nrdF1, nrdF2.
8) dUDP <=> dUTP. ATP + dUDP <=> ADP + dUTP (R02331, EC 2.7.4.6). Catalysed by nucleoside-diphosphate kinase: ndk.

[Pyrimidine deoxyribonucleotide biosynthesis, UDP => dTTP (module M00938, complete in this genome)]
1) UDP <=> dUDP. Reaction R02018 (nrdE, nrdF1, nrdF2), as in step 7 of module M00053.
2) dUDP <=> dUTP. Reaction R02331 (ndk), as in step 8 of module M00053.
3) dUTP => dUMP. dUTP + H2O <=> dUMP + Diphosphate (R02100, EC 3.6.1.23). Catalysed by dUTP diphosphatase: dut1 (Cul210931_1271).
4) dUMP => dTMP. dUMP + 5,10-Methylenetetrahydrofolate <=> Dihydrofolate + dTMP (R02101, EC 2.1.1.45). Catalysed by thymidylate synthase: thyA (Cul210931_0680). Alternatively: 5,10-Methylenetetrahydrofolate + dUMP + NADPH + H+ <=> Tetrahydrofolate + dTMP + NADP+ (R06613, EC 2.1.1.148). Catalysed by thymidylate synthase (FAD): thyX (Cul210931_1333).
5) dTMP => dTDP. ATP + dTMP <=> ADP + dTDP (R02094, EC 2.7.4.9). Catalysed by dTMP kinase: tmk (Cul210931_0571).
6) dTDP <=> dTTP. ATP + dTDP <=> ADP + dTTP (R02093, EC 2.7.4.6). Catalysed by nucleoside-diphosphate kinase: ndk.

[Guanine ribonucleotide biosynthesis, IMP => GDP,GTP (module M00050, complete in this genome)]
1) IMP => Xanthosine 5'-phosphate. IMP + NAD+ + H2O <=> Xanthosine 5'-phosphate + NADH + H+ (R01130, EC 1.1.1.205). Catalysed by IMP dehydrogenase: guaB (Cul210931_0477), guaB2 (Cul210931_0478).
2) Xanthosine 5'-phosphate => GMP. ATP + Xanthosine 5'-phosphate + Ammonia <=> AMP + Diphosphate + GMP (R01230, EC 6.3.5.2). Catalysed by GMP synthase (glutamine-hydrolysing): guaA (Cul210931_0480), Cul210931_1144. Alternatively: ATP + Xanthosine 5'-phosphate + L-Glutamine + H2O <=> AMP + Diphosphate + GMP + L-Glutamate (R01231, EC 6.3.5.2). Catalysed by GMP synthase (glutamine-hydrolysing): guaA, Cul210931_1144.
3) GMP <=> GDP. ATP + GMP <=> ADP + GDP (R00332, EC 2.7.4.8). Catalysed by guanylate kinase: gmk (Cul210931_1191).
4) GDP <=> GTP. ATP + GDP <=> ADP + GTP (R00330, EC 2.7.4.6). Catalysed by nucleoside-diphosphate kinase: ndk.

[Adenine ribonucleotide biosynthesis, IMP => ADP,ATP (module M00049, complete in this genome)]
1) IMP => N6-(1,2-Dicarboxyethyl)-AMP. GTP + IMP + L-Aspartate <=> GDP + Orthophosphate + N6-(1,2-Dicarboxyethyl)-AMP (R01135, EC 6.3.4.4). Catalysed by adenylosuccinate synthase: purA (Cul210931_2002).
2) N6-(1,2-Dicarboxyethyl)-AMP => AMP. N6-(1,2-Dicarboxyethyl)-AMP <=> Fumarate + AMP (R01083, EC 4.3.2.2). Catalysed by adenylosuccinate lyase: purB (Cul210931_1818).
3) AMP <=> ADP. ATP + AMP <=> 2 ADP (R00127, EC 2.7.4.3). Catalysed by adenylate kinase: adk (Cul210931_0438).
4) ADP <=> ATP. ATP + NDP <=> ADP + Nucleoside triphosphate (R00331, EC 2.7.4.6). Catalysed by nucleoside-diphosphate kinase: ndk.

[Adenine ribonucleotide degradation, AMP => Urate (module M00958, partly present)]
1) AMP => IMP. Reaction R00181. No gene is listed for this step.
2) IMP => Inosine. IMP + H2O <=> Inosine + Orthophosphate (R01126, EC 3.1.3.5). Catalysed by 5'-nucleotidase: Cul210931_1560.
3) From the substrate of step 1: AMP => Adenosine. AMP + H2O <=> Adenosine + Orthophosphate (R00183, EC 3.1.3.5). Catalysed by 5'-nucleotidase: Cul210931_1560.
4) Adenosine => Inosine. Adenosine + H2O <=> Inosine + Ammonia (R01560, EC 3.5.4.4). Catalysed by adenosine deaminase: add (Cul210931_0519); purine-nucleoside/S-methyl-5'-thioadenosine phosphorylase / adenosine deaminase: Cul210931_1464.
5) Inosine <=> Hypoxanthine. Inosine + Orthophosphate <=> Hypoxanthine + alpha-D-Ribose 1-phosphate (R01863, EC 2.4.2.1). Catalysed by purine-nucleoside phosphorylase: deoD (Cul210931_0217); purine-nucleoside/S-methyl-5'-thioadenosine phosphorylase / adenosine deaminase: Cul210931_1464.
6) Hypoxanthine => Xanthine. Reaction R01768 or R01769. No gene is listed for this step.
7) Xanthine => Urate. Reaction R02103 or R02107. No gene is listed for this step.

[Pyrimidine ribonucleotide biosynthesis, UMP => UDP/UTP,CDP/CTP (module M00052, partly present)]
1) UMP <=> UDP. ATP + UMP <=> ADP + UDP (R00158, EC 2.7.4.22). Catalysed by uridylate kinase: Cul210931_1376.
2) UDP <=> UTP. ATP + UDP <=> ADP + UTP (R00156, EC 2.7.4.6). Catalysed by nucleoside-diphosphate kinase: ndk.
3) UTP => CTP. Reaction R00571 or R00573. No gene is listed for this step.
4) CTP <=> CDP. ATP + CDP <=> ADP + CTP (R00570, EC 2.7.4.6). Catalysed by nucleoside-diphosphate kinase: ndk.

[Guanine ribonucleotide degradation, GMP => Urate (module M00959, partly present)]
1) GMP => Guanosine. GMP + H2O <=> Guanosine + Orthophosphate (R01227, EC 3.1.3.5). Catalysed by 5'-nucleotidase: Cul210931_1560.
2) Guanosine <=> Guanine. Guanosine + Orthophosphate <=> Guanine + alpha-D-Ribose 1-phosphate (R02147, EC 2.4.2.1). Catalysed by purine-nucleoside phosphorylase: deoD; purine-nucleoside/S-methyl-5'-thioadenosine phosphorylase / adenosine deaminase: Cul210931_1464.
3) Guanine => Xanthine. Reaction R01676. No gene is listed for this step.
4) Xanthine => Urate. Reaction R02103 or R02107. No gene is listed for this step.

[Further reactions]
  AMP => Adenine. AMP + H2O <=> Adenine + D-Ribose 5-phosphate (R00182, EC 3.2.2.4). Catalysed by AMP nucleosidase: amn (Cul210931_0094).
  Adenine <=> AMP. AMP + Diphosphate <=> Adenine + 5-Phospho-alpha-D-ribose 1-diphosphate (R00190, EC 2.4.2.7). Catalysed by adenine phosphoribosyltransferase: apt (Cul210931_1231).
  Hypoxanthine => IMP. IMP + Diphosphate <=> Hypoxanthine + 5-Phospho-alpha-D-ribose 1-diphosphate (R01132, EC 2.4.2.8). Catalysed by hypoxanthine phosphoribosyltransferase: hpt (Cul210931_1939).
  GMP => IMP. IMP + Ammonia + NADP+ <=> GMP + NADPH + H+ (R01134, EC 1.7.1.7). Catalysed by GMP reductase: Cul210931_1528.
  dGTP => Deoxyguanosine. dGTP + H2O <=> Deoxyguanosine + Triphosphate (R01856, EC 3.1.5.1). Catalysed by dGTPase: dgt (Cul210931_1586).
  dGMP => Deoxyguanosine. dGMP + H2O <=> Deoxyguanosine + Orthophosphate (R01968, EC 3.1.3.5). Catalysed by 5'-nucleotidase: Cul210931_1560.
  Deoxyguanosine <=> Guanine. Deoxyguanosine + Orthophosphate <=> Guanine + 2-Deoxy-D-ribose 1-phosphate (R01969, EC 2.4.2.1). Catalysed by purine-nucleoside phosphorylase: deoD.
  Guanine => GMP. GMP + Diphosphate <=> Guanine + 5-Phospho-alpha-D-ribose 1-diphosphate (R01229, EC 2.4.2.8). Catalysed by hypoxanthine phosphoribosyltransferase: hpt.
  dGMP <=> dGDP. ATP + dGMP <=> ADP + dGDP (R02090, EC 2.7.4.8). Catalysed by guanylate kinase: gmk.
  Uracil => UMP. UMP + Diphosphate <=> Uracil + 5-Phospho-alpha-D-ribose 1-diphosphate (R00966, EC 2.4.2.9). Catalysed by uracil phosphoribosyltransferase: upp (Cul210931_0523); pyrimidine operon attenuation protein / uracil phosphoribosyltransferase: pyrR (Cul210931_1198).
  UMP => Uridine. UMP + H2O <=> Uridine + Orthophosphate (R00963, EC 3.1.3.5). Catalysed by 5'-nucleotidase: Cul210931_1560.
  Uridine => Uracil. Uridine + H2O <=> Uracil + D-Ribose (R01080, EC 3.2.2.3). Catalysed by inosine/uridine nucleosidase: Cul210931_1918.
  CMP => Cytidine. CMP + H2O <=> Cytidine + Orthophosphate (R00511, EC 3.1.3.5). Catalysed by 5'-nucleotidase: Cul210931_1560.
  CMP <=> CDP. ATP + CMP <=> ADP + CDP (R00512, EC 2.7.4.25). Catalysed by CMP/dCMP kinase: cmk (Cul210931_1040).
  Cytidine => Uridine. Cytidine + H2O <=> Uridine + Ammonia (R01878, EC 3.5.4.5). Catalysed by cytidine deaminase: cdd (Cul210931_2155).
  dUMP => dUDP. ATP + dUMP <=> ADP + dUDP (R02098, EC 2.7.4.9). Catalysed by dTMP kinase: tmk.
  dUMP => Deoxyuridine. dUMP + H2O <=> Deoxyuridine + Orthophosphate (R02102, EC 3.1.3.5). Catalysed by 5'-nucleotidase: Cul210931_1560.
  dCMP => Deoxycytidine. dCMP + H2O <=> Deoxycytidine + Orthophosphate (R01664, EC 3.1.3.5). Catalysed by 5'-nucleotidase: Cul210931_1560.
  dCMP <=> dCDP. ATP + dCMP <=> ADP + dCDP (R01665, EC 2.7.4.25). Catalysed by CMP/dCMP kinase: cmk.
  Deoxycytidine => Deoxyuridine. Deoxycytidine + H2O <=> Deoxyuridine + Ammonia (R02485, EC 3.5.4.5). Catalysed by cytidine deaminase: cdd.
  dCTP => dUTP. dCTP + H2O <=> dUTP + Ammonia (R02325, EC 3.5.4.13). Catalysed by dCTP deaminase: dcd (Cul210931_2091).
  dTMP => Thymidine. dTMP + H2O <=> Thymidine + Orthophosphate (R01569, EC 3.1.3.5). Catalysed by 5'-nucleotidase: Cul210931_1560.
  Thymidine <=> Thymine. Thymidine + Orthophosphate <=> Thymine + 2-Deoxy-D-ribose 1-phosphate (R01570, EC 2.4.2.4). Catalysed by thymidine phosphorylase: deoA (Cul210931_2156).
  dTTP => dTMP. dTTP + H2O <=> dTMP + Diphosphate (R11323, EC 3.6.1.-). Catalysed by nucleoside triphosphate pyrophosphatase: maf (Cul210931_0536).
  Inosine => Hypoxanthine. Inosine + H2O <=> Hypoxanthine + D-Ribose (R01770, EC 3.2.2.2). Catalysed by inosine/uridine nucleosidase: Cul210931_1918.
  Adenosine <=> Adenine. Adenosine + Orthophosphate <=> Adenine + alpha-D-Ribose 1-phosphate (R01561, EC 2.4.2.1). Catalysed by purine-nucleoside phosphorylase: deoD; purine-nucleoside/S-methyl-5'-thioadenosine phosphorylase / adenosine deaminase: Cul210931_1464.
  Xanthine => Xanthosine 5'-phosphate. Xanthosine 5'-phosphate + Diphosphate <=> Xanthine + 5-Phospho-alpha-D-ribose 1-diphosphate (R02142, EC 2.4.2.8). Catalysed by hypoxanthine phosphoribosyltransferase: hpt.
  Xanthosine 5'-phosphate => Xanthosine. Xanthosine 5'-phosphate + H2O <=> Xanthosine + Orthophosphate (R02719, EC 3.1.3.5). Catalysed by 5'-nucleotidase: Cul210931_1560.
  Xanthosine <=> Xanthine. Xanthosine + Orthophosphate <=> Xanthine + alpha-D-Ribose 1-phosphate (R02297, EC 2.4.2.1). Catalysed by purine-nucleoside phosphorylase: deoD.
  ATP => dATP. ATP + Formate <=> dATP + CO2 + H2O (R11634, EC 1.1.98.6). Catalysed by ribonucleoside-triphosphate reductase (formate): nrdD (Cul210931_0386).
  GTP => dGTP. GTP + Formate <=> dGTP + CO2 + H2O (R11633, EC 1.1.98.6). Catalysed by ribonucleoside-triphosphate reductase (formate): nrdD.
  UTP => UMP. UTP + H2O <=> UMP + Diphosphate (R00662, EC 3.6.1.-). Catalysed by nucleoside triphosphate pyrophosphatase: maf.
  UTP => dUTP. UTP + Formate <=> dUTP + CO2 + H2O (R11635, EC 1.1.98.6). Catalysed by ribonucleoside-triphosphate reductase (formate): nrdD.
  CTP => CMP. CTP + H2O <=> CMP + Diphosphate (R00515, EC 3.6.1.-). Catalysed by nucleoside triphosphate pyrophosphatase: maf.
  CTP => dCTP. CTP + Formate <=> dCTP + CO2 + H2O (R11636, EC 1.1.98.6). Catalysed by ribonucleoside-triphosphate reductase (formate): nrdD.
  XTP => Xanthosine 5'-phosphate. XTP + H2O <=> Xanthosine 5'-phosphate + Diphosphate (R02720, EC 3.6.1.66). Catalysed by XTP/dITP diphosphohydrolase: Cul210931_1730.
  dIDP <=> dITP. ATP + dIDP <=> ADP + dITP (R03530, EC 2.7.4.6). Catalysed by nucleoside-diphosphate kinase: ndk.
  dITP => 2'-Deoxyinosine 5'-phosphate. dITP + H2O <=> 2'-Deoxyinosine 5'-phosphate + Diphosphate (R03531, EC 3.6.1.66). Catalysed by XTP/dITP diphosphohydrolase: Cul210931_1730.
  2'-Deoxyinosine 5'-phosphate => Deoxyinosine. 2'-Deoxyinosine 5'-phosphate + H2O <=> Deoxyinosine + Orthophosphate (R12958, EC 3.1.3.5). Catalysed by 5'-nucleotidase: Cul210931_1560.
  Deoxyinosine <=> Hypoxanthine. Deoxyinosine + Orthophosphate <=> Hypoxanthine + 2-Deoxy-D-ribose 1-phosphate (R02748, EC 2.4.2.1). Catalysed by purine-nucleoside phosphorylase: deoD.
  IDP <=> ITP. ATP + IDP <=> ADP + ITP (R00722, EC 2.7.4.6). Catalysed by nucleoside-diphosphate kinase: ndk.
  dAMP <=> dADP. ATP + dAMP <=> ADP + dADP (R01547, EC 2.7.4.3). Catalysed by adenylate kinase: adk.
  dAMP => Deoxyadenosine. dAMP + H2O <=> Deoxyadenosine + Orthophosphate (R02088, EC 3.1.3.5). Catalysed by 5'-nucleotidase: Cul210931_1560.
  Deoxyadenosine => Deoxyinosine. Deoxyadenosine + H2O <=> Deoxyinosine + Ammonia (R02556, EC 3.5.4.4). Catalysed by adenosine deaminase: add.
  Deoxyadenosine <=> Adenine. Deoxyadenosine + Orthophosphate <=> Adenine + 2-Deoxy-D-ribose 1-phosphate (R02557, EC 2.4.2.1). Catalysed by purine-nucleoside phosphorylase: deoD.

[Modules complete in this genome]
  Adenine ribonucleotide biosynthesis, IMP => ADP,ATP (M00049)
  Guanine ribonucleotide biosynthesis, IMP => GDP,GTP (M00050)
  Deoxyribonucleotide biosynthesis, ADP/GDP/CDP/UDP => dATP/dGTP/dCTP/dUTP (M00053)
  Pyrimidine deoxyribonucleotide biosynthesis, UDP => dTTP (M00938)
